Energy Metabolism in an organism or community that the file does not name
Subsystem of bin_41 (msysbio/microbetag), a genome-scale metabolic model of an organism or community that the file does not name. It holds 3 reactions and 5 genes.
The model file names no subsystems; reactions are grouped by the subsystem or pathway that their identifiers have in BiGG, VMH, KEGG or MetaCyc, so a group may be only a fragment of its pathway.

1. Menaquinone cytochrome oxidoreductase (periplasmic) 3 proton translocated / 2e-
   2 Ferricytochrome c [cytosol] + H+ [cytosol] + Menaquinol 8 [cytosol] → 2 Ferrocytochrome C [cytosol] + 3 H+ [periplasm] + Menaquinone 8 [cytosol]
   Genes: SCN18_26_2_15_R1_F_scaffold_47_231636_233138__

2. Menaquinone:FAD oxidoreductase
   FADH2 + Menaquinone 8 → FAD + Menaquinol 8  (cytosol)
   Genes: SCN18_26_2_15_R1_F_scaffold_85_175457_177703__ or (SCN18_26_2_15_R1_F_scaffold_85_175457_177703__ and SCN18_26_2_15_R1_F_scaffold_85_177760_178731__)

3. Formate Dehydrogenase (menaquinone-8) (periplasm) 2 protons, EC 1.2.2.1
   Formate [periplasm] + 3 H+ [cytosol] + Menaquinone 8 [cytosol] → CO2 [periplasm] + 2 H+ [periplasm] + Menaquinol 8 [cytosol]
   Genes: SCN18_26_2_15_R1_F_scaffold_48_29928_30551__ and SCN18_26_2_15_R1_F_scaffold_596_6337_9171__